SRR9220547.asm1 (Gibbons-Lab/2021_microbiome_course_data): Cofactor and Prosthetic Group Metabolism
Organism: an organism or community that the file does not name
22 reactions and 23 genes.
The model file names no subsystems; reactions are grouped by the subsystem or pathway that their identifiers have in BiGG, VMH, KEGG or MetaCyc, so a group may be only a fragment of its pathway.

1. 4-Hydroxy-L-threonine synthase
   H2O + O-Phospho-4-hydroxy-L-threonine → 4-Hydroxy-L-threonine + Phosphate  (cytosol)
   Genes: k141_763_19

2. 4-(cytidine 5'-diphospho)-2-C-methyl-D-erythritol kinase
   4-(cytidine 5'-diphospho)-2-C-methyl-D-erythritol + ATP → 2-phospho-4-(cytidine 5'-diphospho)-2-C-methyl-D-erythritol + ADP + H+  (cytosol)
   Genes: k141_473_30

3. Dephospho-CoA kinase
   ATP + Dephospho-CoA → ADP + CoA + H+  (cytosol)
   Genes: k141_816_49

4. GTP cyclohydrolase II
   GTP + 3 H2O → 2 5 Diamino 6 hydroxy 4 5 phosphoribosylamino pyrimidine + Formate + 2 H+ + Diphosphate  (cytosol)

5. ATP:GTP 3'-diphosphotransferase, EC 2.7.6.5
   ATP + GTP → AMP + Guanosine 3'-diphosphate 5'-triphosphate + H+  (cytosol)
   Genes: k141_19_30 or k141_477_39 or k141_91_13

6. Hydroxyethylthiazole kinase
   4-Methyl-5-(2-hydroxyethyl)-thiazole + ATP → 4-Methyl-5-(2-phosphoethyl)-thiazole + ADP + H+  (cytosol)

7. Hydroxymethylpyrimidine kinase (ATP)
   4-Amino-5-hydroxymethyl-2-methylpyrimidine + ATP → 4-Amino-2-methyl-5-phosphomethylpyrimidine + ADP + H+  (cytosol)
   Genes: k141_309_137

8. Lipoate-ATP adenylate transferase
   ATP + H+ + Lipoate → Lipoyl-AMP + Diphosphate  (cytosol)
   Genes: k141_1097_12

9. Mevalonate kinase (atp)
   ATP + R Mevalonate → R 5 Phosphomevalonate + ADP + H+  (cytosol)
   Genes: k141_483_22

10. NAD kinase
   ATP + NAD+ → ADP + NADP+ + H+  (cytosol)
   Genes: k141_477_40

11. Nicotinamide ribonucleotide phosphohydrolase
   H2O + NMN → Phosphate + N Ribosylnicotinamide  (cytosol)
   Genes: k141_1235_10

12. Purine-nucleoside phosphorylase
   Phosphate + N Ribosylnicotinamide ⇌ Nicotinamide + Alpha-D-Ribose 1-phosphate + H+  (cytosol)
   Genes: k141_109_14

13. Nucleotide phosphatase
   Nicotinate D-ribonucleoside + Phosphate ⇌ Nicotinate + Alpha-D-Ribose 1-phosphate + H+  (cytosol)
   Genes: k141_109_14

14. Pyridoxal kinase
   ATP + Pyridoxal → ADP + Pyridoxal 5'-phosphate + H+  (cytosol)
   Genes: k141_309_137

15. Riboflavin kinase
   ATP + Riboflavin C17H20N4O6 → ADP + FMN C17H19N4O9P + H+  (cytosol)
   Genes: k141_460_16

16. FMN adenylyltransferase
   ATP + FMN C17H19N4O9P + H+ → FAD + Diphosphate  (cytosol)
   Genes: k141_460_16

17. Staphyloferrin A Mediated Iron Acquisition
   Fe2+ + Staphyloferrin A ⇌ Iron bound extracellular staphyloferrin A  (extracellular space)
   Genes: k141_653_6 and k141_653_8

18. Staphyloferrin B Mediated Iron Acquisition
   Fe2+ + Staphyloferrin B ⇌ Iron bound extracellular staphyloferrin B  (extracellular space)
   Genes: k141_653_6 and k141_653_8

19. Superoxide dismutase
   2 Superoxide anion + 2 H+ → Hydrogen peroxide + O2  (cytosol)
   Genes: k141_369_10

20. Hydrogen peroxide reductase (thioredoxin), EC 1.11.1.15, 1.11.1.16
   Hydrogen peroxide + Reduced thioredoxin → 2 H2O + Oxidized thioredoxin  (cytosol)
   Genes: k141_168_48 or k141_477_2 or (k141_168_48 and k141_477_2) or (k141_668_56 and k141_668_57) or (k141_168_48 and k141_668_56 and k141_668_57)

21. Thiazole phosphate synthesis
   ATP + L-Cysteine + 1-deoxy-D-xylulose 5-phosphate + L-Tyrosine → 4-Hydroxy-benzyl alcohol + 4-Methyl-5-(2-phosphoethyl)-thiazole + L-Alanine + AMP + CO2 + H2O + Diphosphate + H+  (cytosol)
   Genes: k141_108_13 or k141_1321_20

22. Thiamine diphosphokinase
   ATP + Thiamin → AMP + Thiamine diphosphate + H+  (cytosol)
   Genes: k141_473_6